One subsystem of S1SBMLmodel (MolecularBioinformatics/NAD-GSMM), a genome-scale metabolic model of Homo sapiens: 5 reactions and 3 genes.

1. SACCD3m L-Lysine + 2-Oxoglutarate + NADPH + H+ --> N6-(L-1,3-Dicarboxypropyl)-L-lysine + NADP+ + H2O, EC 1.5.1.8
   2-Oxoglutarate + H + L-Lysine + NADPH <=> H2O + NADP + N6-(L-1,3-Dicarboxypropyl)-L-lysine  (unknownCompartment2)
   Genes: AASS

2. r0525 N6-(L-1,3-Dicarboxypropyl)-L-lysine+NAD++H2O-->L-Glutamate+L-2-Aminoadipate6-semialdehyde+NADH+H+, EC 1.5.1.9
   H2O + NAD + N6-(L-1,3-Dicarboxypropyl)-L-lysine <=> L-Glutamate + H + L-2-Aminoadipate 6-semialdehyde + NADH  (unknownCompartment2)
   Genes: AASS

3. AASAD3m L-2-Aminoadipate6-semialdehyde+NAD++H2O-->L-2-Aminoadipate+NADH+H+, EC 1.2.1.31
   H2O + L-2-Aminoadipate 6-semialdehyde + NAD => 2 H + L-2-Aminoadipate + NADH  (unknownCompartment2)
   Genes: ALDH7A1

4. r0450 L-2-Aminoadipate+2-Oxoglutarate-->2-Oxoadipate+L-Glutamate, EC 2.6.1.39
   2-Oxoglutarate + L-2-Aminoadipate <=> 2-Oxoadipate + L-Glutamate  (unknownCompartment2)
   Genes: AADAT

5. R03103 MitoCore L-2-Aminoadipate6-semialdehyde+NADP++H2O-->L-2-Aminoadipate+NADPH+H+, EC 1.2.1.31
   H2O + L-2-Aminoadipate 6-semialdehyde + NADP => 2 H + L-2-Aminoadipate + NADPH  (unknownCompartment2)
   Genes: ALDH7A1

Subsystem: Lysine degradation (saccharopine pathway)